NAD metabolism in Acinetobacter calcoaceticus TG19585
Subsystem of AGORA2 Acinetobacter calcoaceticus TG19585, a genome-scale metabolic model of Acinetobacter calcoaceticus TG19585, version 2.01. It holds 23 reactions and 29 genes.

reaction | equation | compartment | EC | gene rule | PMID
L-aspartate oxidase | L-aspartate + H2O + O2 => Hydrogen peroxide + Ammonium + Oxaloacetate | cytosol | 1.4.3.16 | B789_RS0102030 or WP_026057080.1 | -
L-aspartate oxidase | L-aspartate + NAD+ => 2 H+ + Iminoaspartate + NADH | cytosol | 1.4.3.16 | WP_017388721.1 | -
quinolinate synthase | Dihydroxyacetone phosphate + Iminoaspartate => 2 H2O + phosphate + quinolinate(2-) | cytosol | 4.1.99.- | 1221293.3.47.peg | -
Nicotinate-Nucleotide Diphosphorylase (Carboxylating) | 2 H+ + 5-Phospho-alpha-D-ribose 1-diphosphate + quinolinate(2-) => CO2 + Nicotinate D-ribonucleotide + Diphosphate | cytosol | 2.4.2.19 | 1221293.3.2642.peg | -
Nicotinate-Nucleotide Adenylyltransferase | ATP + H+ + Nicotinate D-ribonucleotide => Deamino-NAD+ + Diphosphate | cytosol | 2.7.7.1, 2.7.7.18 | 1221293.3.357_6.peg | -
NAD synthase (nh3) | ATP + Deamino-NAD+ + Ammonium => AMP + H+ + NAD+ + Diphosphate | cytosol | 6.3.1.5, 6.3.5.1 | 1221293.3.1960.peg | -
NAD Synthase (Glutamine-Hydrolysing) | ATP + Deamino-NAD+ + L-glutamine + H2O => AMP + L-glutamate + H+ + NAD+ + Diphosphate | cytosol | 6.3.5.1 | B789_RS0110150 or WP_017387860.1 | -
Nicotinate-nucleotide dimethylbenzimidazole phosphoribosyltransferase | 5,6-Dimethylbenzimidazole + Nicotinate D-ribonucleotide => N1-(5-Phospho-alpha-D-ribosyl)-5,6-dimethylbenzimidazole + H+ + Nicotinate | cytosol | 2.4.2.21 | B789_RS0115820 or WP_017389537.1 | -
NAPRTase | H+ + Nicotinate + 5-Phospho-alpha-D-ribose 1-diphosphate => Nicotinate D-ribonucleotide + Diphosphate | cytosol | 2.4.2.11 | B789_RS0111165 or pncB [WP_004640085.1] or WP_017389659.1 | -
Nicotinate D-Ribonucleotide Phosphohydrolase | H2O + Nicotinate D-ribonucleotide => Nicotinate D-ribonucleoside + phosphate | cytosol | 3.1.3.-, 3.1.3.5 | B789_RS0116375 | -
nucleotide phosphatase | H+ + Nicotinate + alpha-D-Ribose 1-phosphate <=> Nicotinate D-ribonucleoside + phosphate | cytosol | 2.4.2.1 | B789_RS0110995 | -
L-aspartate oxidase | L-aspartate + Fumarate => H+ + Iminoaspartate + Succinate | cytosol | 1.4.3.16 | - | -
L-aspartate oxidase | L-aspartate + O2 => Hydrogen peroxide + H+ + Iminoaspartate | cytosol | 1.4.3.16 | 1221293.3.377.peg | -
L-aspartate:nad[c]P+ oxidoreductase (deaminating) | L-aspartate + NADP+ => 2 H+ + Iminoaspartate + NADPH | cytosol | 1.4.1.21 | WP_017388721.1 | -
NAD Kinase | ATP + NAD+ => ADP + H+ + NADP+ | cytosol | 2.7.1.23 | B789_RS0103070 | -
NAD kinase (dTTP) | dTTP + NAD+ => dTDP + H+ + NADP+ | cytosol | 2.7.1.23 | B789_RS0103070 | -
NADP phosphatase | H2O + NADP+ => NAD+ + phosphate | cytosol | 3.1.3.-, 3.1.3.1, 3.1.3.2 | WP_017388832.1 | -
NAD(P) transhydrogenase (B-specific) | NAD+ + NADPH <=> NADH + NADP+ | cytosol | 1.6.1.1 | B789_RS0102825 or (B789_RS0106300 or B789_RS0106305) or (DY143_RS14360 [WP_003654994.1] or B789_RS0106295) | -
nicotinamide-nucleotide adenylyltransferase | ATP + H+ + NMN => NAD+ + Diphosphate | cytosol | 2.7.7.1, 2.7.7.18 | B789_RS0101930 | -
NMN phosphatase | ADP + H+ + NMN => ATP + N-Ribosylnicotinamide | cytosol | 3.1.3.2 | B789_RS0113780 | -
Purine-Nucleoside Phosphorylase | phosphate + N-Ribosylnicotinamide <=> H+ + Nicotinamide + alpha-D-Ribose 1-phosphate | cytosol | 2.4.2.-, 2.4.2.1 | B789_RS0110995 | -
Nicotinamide Ribotide (NMN) Synthetase | H+ + Nicotinamide + 5-Phospho-alpha-D-ribose 1-diphosphate => NMN + Diphosphate | cytosol | 2.4.2.12 | B789_RS0116675 | -
nicotinamidase | H2O + Nicotinamide => Nicotinate + Ammonium | cytosol | 3.5.1.19 | B789_RS0110980 or DY143_RS17750 [WP_003653987.1] | -

Genes: B789_RS0102030, WP_026057080.1, WP_017388721.1, 1221293.3.377.peg, B789_RS0103070, WP_017388832.1, 1221293.3.1960.peg, B789_RS0110150, WP_017387860.1, B789_RS0111165, pncB, WP_017389659.1, B789_RS0101930, B789_RS0113780, B789_RS0116675, B789_RS0110980, DY143_RS17750, 1221293.3.357_6.peg, B789_RS0115820, WP_017389537.1, 1221293.3.2642.peg, B789_RS0110995, B789_RS0116375, 1221293.3.47.peg, B789_RS0102825, B789_RS0106300, B789_RS0106305, DY143_RS14360, B789_RS0106295